One subsystem of model_r1 (LabFisUFV/lista-GEM), a genome-scale metabolic model of an organism or community that the file does not name: 13 reactions and 17 genes.

1. galactokinase, EC 2.7.1.6
   ATP + D-galactose -> ADP + alpha-D-galactose 1-phosphate + H+  (cytoplasm)
   Genes: ODQ69624.1 or ODQ69626.1 or ODQ72716.1
   Note: Included by getModelFromHomology

2. galactose-1-phosphate uridylyltransferase, EC 2.7.7.12
   alpha-D-galactose 1-phosphate + H+ + UTP -> diphosphate + UDP-D-galactose  (cytoplasm)
   Genes: ODQ69623.1
   Note: Included by getModelFromHomology

3. UDPglucose 4-epimerase, EC 5.1.3.2, 5.1.3.3
   UDP-D-glucose <-> UDP-D-galactose  (cytoplasm)
   Genes: ODQ69622.1
   Note: Included by getModelFromHomology

4. UDPglucose--hexose-1-phosphate uridylyltransferase, EC 2.7.7.12
   alpha-D-galactose 1-phosphate + UDP-D-glucose <-> D-glucose 1-phosphate + UDP-D-galactose  (cytoplasm)
   Genes: ODQ69623.1
   Note: Included by getModelFromHomology

5. phosphoglucomutase, EC 5.4.2.2
   D-glucose 6-phosphate <-> D-glucose 1-phosphate  (cytoplasm)
   Genes: ODQ72706.1
   Note: Included by getModelFromHomology

6. UTP-glucose-1-phosphate uridylyltransferase, EC 2.7.7.9
   D-glucose 1-phosphate + H+ + UTP <-> diphosphate + UDP-D-glucose  (cytoplasm)
   Genes: ODQ75666.1
   Note: Included by getModelFromHomology

7. hexokinase (D-fructose:ATP), EC 2.7.1.1
   ATP + D-fructose -> ADP + D-fructose 6-phosphate + H+  (cytoplasm)
   Genes: ODQ72957.1 or ODQ76220.1
   Note: Included by getModelFromHomology

8. phosphofructokinase, EC 2.7.1.11
   ATP + D-fructose 6-phosphate -> ADP + D-fructose 1,6-bisphosphate + H+  (cytoplasm)
   Genes: ODQ68926.1 and ODQ68926.1
   Note: Included by getModelFromHomology

9. hexokinase (D-glucose:ATP), EC 2.7.1.1, 2.7.1.2
   ATP + D-glucose -> ADP + D-glucose 6-phosphate + H+  (cytoplasm)
   Genes: ODQ72957.1 or ODQ76220.1 or ODQ72957.1 or ODQ76220.1
   Note: Included by getModelFromHomology

10. hexokinase (D-mannose:ATP), EC 2.7.1.1
   ATP + D-mannose -> ADP + D-mannose 6-phosphate + H+  (cytoplasm)
   Genes: ODQ72957.1 or ODQ76220.1
   Note: Included by getModelFromHomology

11. phosphofructokinase (s7p), EC 2.7.1.11
   ATP + sedoheptulose 7-phosphate -> ADP + H+ + sedoheptulose 1,7-bisphosphate  (cytoplasm)
   Genes: ODQ68926.1 and ODQ68926.1
   Note: Included by getModelFromHomology

12. phosphopentomutase, EC 5.4.2.2, 5.4.2.7
   alpha-D-ribose 1-phosphate <-> ribose-5-phosphate  (cytoplasm)
   Genes: ODQ72706.1 or ODQ73134.1
   Note: Included by getModelFromHomology

13. sucrose hydrolyzing enxyme, EC 3.2.1.26
   H2O + sucrose -> D-fructose + D-glucose  (extracellular)
   Genes: ODQ68944.1 or ODQ69462.1 or ODQ71402.1 or ODQ71405.1 or ODQ71430.1 or ODQ76778.1
   Note: Included by getModelFromHomology

Genes: ODQ69624.1, ODQ69626.1, ODQ72716.1, ODQ69623.1, ODQ72957.1, ODQ76220.1, ODQ68926.1, ODQ72706.1, ODQ73134.1, ODQ68944.1, ODQ69462.1, ODQ71402.1, ODQ71405.1, ODQ71430.1, ODQ76778.1, ODQ69622.1, ODQ75666.1

Subsystem: Galactose metabolism